Organism: Bos taurus
Category: Metabolic
Propagated by homology from PW036700

## Description
A triglyceride (TG, triacylglycerol, TAG, or triacylglyceride) is an ester derived from glycerol and three fatty acids. Triglycerides are the main constituents of body fat in humans and other animals, as well as vegetable fat. They are also present in the blood to enable the bidirectional transference of adipose fat and blood glucose from the liver, and are a major component of human skin oils. (Wikipedia) De novo biosynthesis of triglycerides is also known as the phosphatidic acid pathway, and it is mainly associated with the liver and adipose tissue. All membrane-localized enzymes are coloured dark green in the image. First, dihydroxyacetone phosphate (or glycerone phosphate) from glycolysis is used by the cytosolic enzyme glycerol-3-phosphate dehydrogenase [NAD(+)] to synthesize sn-glycerol 3-phosphate. Second, the mitochondrial outer membrane enzyme glycerol-3-phosphate acyltransferase esterifies an acyl-group to the sn-1 position of sn-glycerol 3-phosphate to form 1-acyl-sn-glycerol 3-phosphate (lysophosphatidic acid or LPA). The next three steps are localized to the endoplasmic reticulum membrane. The enzyme 1-acyl-sn-glycerol-3-phosphate acyltransferase converts LPA into phosphatidic acid (1,2-diacyl-sn-glycerol 3-phosphate) by esterifying an acyl-group to the sn-2 position of the glycerol backbone. Next, magnesium-dependent phosphatidate phosphatase catalyzes the conversion of phosphatidic acid into diacylglycerol. Last, the enzyme diacylglycerol O-acyltransferase synthesizes triacylglycerol from diacylglycerol and a fatty acyl-CoA.

## Proteins
Glycerol-3-phosphate dehydrogenase [NAD(+)], cytoplasmic (GPD1, Q5EA88)

## Metabolites
Coenzyme A; DG(21:0/i-16:0/0:0); Dihydroxyacetone phosphate; Glycerol 3-phosphate; Heneicosanoyl-CoA; Hydrogen Ion; Isohexadecanoyl-CoA; Isotetradecanoyl-CoA; LysoPA(21:0/0:0); NAD; NADH; PA(21:0/i-16:0); Phosphate; TG(21:0/i-16:0/i-14:0); Water

## Reactions among these elements
1. Dihydroxyacetone phosphate + NADH => Glycerol 3-phosphate + NAD; catalyst: Glycerol-3-phosphate dehydrogenase [NAD(+)], cytoplasmic (GPD1)
2. Heneicosanoyl-CoA + Glycerol 3-phosphate => Coenzyme A + LysoPA(21:0/0:0); catalyst: Glycerol-3-phosphate acyltransferase (GNPAT)
3. LysoPA(21:0/0:0) + Isohexadecanoyl-CoA => Coenzyme A + PA(21:0/i-16:0); catalyst: 1-Acyl-sn-glycerol-3-phosphate acyltransferase (AGPAT1)
4. PA(21:0/i-16:0) + Water => DG(21:0/i-16:0/0:0) + Phosphate; catalyst: Phosphatidate phosphatase
5. DG(21:0/i-16:0/0:0) + Isotetradecanoyl-CoA => TG(21:0/i-16:0/i-14:0) + Coenzyme A; catalyst: Diacylglycerol O-acyltransferase

Pathway: De Novo Triacylglycerol Biosynthesis TG(21:0/i-16:0/i-14:0) (PW162689)